A KEGG organism pathway
Organism: Paenibacillus sp. FSL R7-0331 (Prokaryotes > Bacteria > Bacilli > Paenibacillus)
The steps and any description are KEGG's general ones. This genome's genes are matched to them by orthology.

[Interactions and regulation (reference wiring, genes placed by orthology)]
* Sulfate/Thiosulfate is linked to the complex of R70331_06025 [cysA] + cysW/R70331_06020 [cysW] + R70331_01880 [cysU]/R70331_06015 [cysU] (relation type not given).
* Orthophosphate is linked to the complex of pstB/R70331_16585 [pstB] + R70331_16590 [pstA]/R70331_25030 [pstA] + R70331_16595 [pstC]/R70331_25035 [pstC] + R70331_16600 [pstS]/R70331_25040 [pstS] (relation type not given).
* L-Glutamine is linked to the complex of R70331_01525 [glnQ] + R70331_01520 [glnP] + R70331_01515 [glnH] (relation type not given).
* Orthophosphoric monoester is linked to the complex of R70331_08010 [phnC]/R70331_17000 [phnC] + R70331_08015 [phnE]/R70331_08020 [phnE] + R70331_08005 [phnD] (relation type not given).
* Teichoic acid is linked to R70331_28835 [tagH] (relation type not given).
* Alkanesulfonate is linked to the complex of R70331_27845 [ssuB] + R70331_27835 [ssuC]/R70331_27840 [ssuC] + R70331_27820 [ssuA] (relation type not given).
* 4-Amino-5-hydroxymethyl-2-methylpyrimidine/N-Formyl-4-amino-5-aminomethyl-2-methylpyrimidine is linked to the complex of R70331_13505 [thiZ] + R70331_13500 [thiX] + R70331_13495 [thiY] (relation type not given).
* L-Aspartate/L-Glutamate/L-Glutamine is linked to the complex of R70331_03075 [peb1A] + R70331_03080 [peb1B]/R70331_03085 [peb1B] + R70331_03070 [peb1C] (relation type not given).
* Hemine is linked to the complex of R70331_14775 [hrtA] + R70331_14770 [hrtB] (relation type not given).
* Spermidine/Putrescine is linked to the complex of R70331_16420 [potA]/R70331_30065 [potA] + R70331_30060 [potB] + R70331_30055 [potC] + R70331_30050 [potD] (relation type not given).
* Fe3+ is linked to the complex of R70331_10480 [afuC]/R70331_22515 [afuC] + R70331_10485 [afuB]/R70331_22520 [afuB] + R70331_10475 [afuA]/R70331_22525 [afuA] (relation type not given).
* Molybdate is linked to the complex of R70331_04755 [modB] + R70331_04750 [modA] (relation type not given).
* L-Cystine is linked to the complex of R70331_05620 [tcyC]/R70331_13535 [tcyC]/R70331_22385 [tcyC] + R70331_05615 [tcyB]/R70331_13530 [tcyB]/R70331_22390 [tcyB] + R70331_05605 [tcyA]/R70331_13525 [tcyA]/R70331_22395 [tcyA] (relation type not given).
* L-Cystine is linked to the complex of R70331_06730 [tcyN] + R70331_06725 [tcyM] + R70331_06720 [tcyL] + R70331_06715 [tcyK] (relation type not given).
* Bacitracin is linked to the complex of R70331_19525 [bceA] + R70331_19520 [bceB] (relation type not given).
* L-Arginine/L-Lysine/L-Histidine is linked to the complex of R70331_16945 [artP] + R70331_16940 [artQ] + glnQ (relation type not given).
* Maltose/Maltodextrin is linked to R70331_00720 [msmX] (relation type not given).
* Betaine/Choline/L-Proline is linked to the complex of R70331_26595 [proV] + R70331_26590 [proW] + R70331_26585 [proX] (relation type not given).
* Galactose oligosaccharide/Cyclomaltodextrin/Maltodextrin is linked to the complex of R70331_00720 [msmX] + R70331_09745 [ganQ] + R70331_09740 [ganP] + R70331_09735 [cycB] (relation type not given).
* L-Valine/L-Leucine/L-Isoleucine is linked to the complex of R70331_05745 [livF] + livG + R70331_05735 [livM] + R70331_05730 [livH] + R70331_05750 [livK] (relation type not given).
* Melibiose/Raffinose/Isomaltotriose is linked to the complex of R70331_00720 [msmX] + R70331_03865 [msmG] group (R70331_03865 [msmG], R70331_05315 [msmG], R70331_07010 [msmG], R70331_08295 [msmG], R70331_10015 [msmG], R70331_12025 [msmG], R70331_16225 [msmG], R70331_17740 [msmG], R70331_21545 [msmG], R70331_30205 [msmG]) + R70331_03870 [msmF] group (R70331_03870 [msmF], R70331_05310 [msmF], R70331_07005 [msmF], R70331_08290 [msmF], R70331_10020 [msmF], R70331_12020 [msmF], R70331_16220 [msmF], R70331_17745 [msmF], R70331_21550 [msmF], R70331_22840 [msmF], R70331_30210 [msmF]) + R70331_03875 [msmE] group (R70331_03875 [msmE], R70331_05305 [msmE], R70331_07000 [msmE], R70331_07510 [msmE], R70331_08285 [msmE], R70331_08595 [msmE], R70331_10040 [msmE], R70331_13410 [msmE], R70331_16200 [msmE], R70331_16215 [msmE], R70331_17750 [msmE], R70331_17755 [msmE], R70331_21555 [msmE]) (relation type not given).
* Lactose/L-Arabinose is linked to the complex of R70331_27985 [lacG] + R70331_27990 [lacF] + R70331_27995 [lacE] (relation type not given).
* Mannitol/D-Sorbitol is linked to R70331_00720 [msmX] (relation type not given).
* D-Methionine is linked to the complex of R70331_19275 [metN]/R70331_26350 [metN] + R70331_19270 [metI]/R70331_26345 [metI]/R70331_27100 [metI] + R70331_19260 [metQ]/R70331_26340 [metQ]/R70331_27095 [metQ] (relation type not given).
* Sucrose/Maltose/alpha,alpha-Trehalose is linked to the complex of R70331_30150 [aglE] + R70331_00720 [msmX] + R70331_30140 [aglG] + R70331_30145 [aglF] (relation type not given).
* Aldotetraouronic acid is linked to the complex of R70331_01130 [lplC] group (R70331_01130 [lplC], R70331_01980 [lplC], R70331_03525 [lplC], R70331_06915 [lplC], R70331_07470 [lplC], R70331_07560 [lplC], R70331_07620 [lplC], R70331_07895 [lplC], R70331_08225 [lplC], R70331_08665 [lplC], R70331_08755 [lplC], R70331_09505 [lplC], R70331_10100 [lplC], R70331_11745 [lplC], R70331_11785 [lplC], R70331_15970 [lplC], R70331_19850 [lplC], R70331_21960 [lplC], R70331_22005 [lplC], R70331_22370 [lplC], R70331_22640 [lplC], R70331_23060 [lplC], R70331_24425 [lplC], R70331_26185 [lplC], R70331_27125 [lplC], R70331_27275 [lplC], R70331_27670 [lplC], R70331_30690 [lplC], R70331_30920 [lplC]) + R70331_01125 [lplB] group (R70331_01125 [lplB], R70331_01975 [lplB], R70331_03520 [lplB], R70331_06910 [lplB], R70331_07465 [lplB], R70331_07555 [lplB], R70331_07615 [lplB], R70331_07900 [lplB], R70331_08230 [lplB], R70331_08660 [lplB], R70331_08750 [lplB], R70331_09510 [lplB], R70331_10095 [lplB], R70331_11740 [lplB], R70331_11780 [lplB], R70331_15965 [lplB], R70331_19855 [lplB], R70331_21965 [lplB], R70331_22010 [lplB], R70331_22365 [lplB], R70331_22645 [lplB], R70331_23065 [lplB], R70331_24430 [lplB], R70331_26190 [lplB], R70331_27130 [lplB], R70331_27280 [lplB], R70331_27675 [lplB], R70331_30695 [lplB], R70331_30915 [lplB]) + R70331_01120 [lplA] group (R70331_01120 [lplA], R70331_01985 [lplA], R70331_03530 [lplA], R70331_06870 [lplA], R70331_06920 [lplA], R70331_07460 [lplA], R70331_07565 [lplA], R70331_07610 [lplA], R70331_07905 [lplA], R70331_07925 [lplA], R70331_08235 [lplA], R70331_08655 [lplA], R70331_08760 [lplA], R70331_09500 [lplA], R70331_10090 [lplA], R70331_11750 [lplA], R70331_11770 [lplA], R70331_11790 [lplA], R70331_15975 [lplA], R70331_19845 [lplA], R70331_21955 [lplA], R70331_22030 [lplA], R70331_22250 [lplA], R70331_22375 [lplA], R70331_23055 [lplA], R70331_24420 [lplA], R70331_26180 [lplA], R70331_27135 [lplA], R70331_27270 [lplA], R70331_27665 [lplA], R70331_30685 [lplA], R70331_30785 [lplA], R70331_30925 [lplA]) (relation type not given).
* Oligopeptide is linked to the complex of R70331_23505 [oppF] + R70331_13600 [oppD] + R70331_23510 [oppC] + R70331_23515 [oppB] + R70331_21610 [oppA]/R70331_23520 [oppA] (relation type not given).
* Nickel(2+) is linked to the complex of R70331_07665 [nikD] + R70331_07660 [nikC] + R70331_07655 [nikB] + R70331_07650 [nikA] (relation type not given).
* Cellobiose is linked to the complex of R70331_00720 [msmX] + R70331_08610 [cebG]/R70331_13400 [cebG] + R70331_08605 [cebF]/R70331_13395 [cebF] + R70331_08600 [cebE]/R70331_13390 [cebE] (relation type not given).
* alpha-1,5-L-Arabinobiose/alpha-1,5-L-Arabinotriose/alpha-1,5-L-Arabinotetraose is linked to the complex of R70331_00720 [msmX] + R70331_08505 [araQ] + R70331_08500 [araP] + R70331_08495 [araN] (relation type not given).
* Chitobiose is linked to R70331_00720 [msmX] (relation type not given).
* Manganese is linked to the complex of R70331_15590 [mntA] + R70331_15595 [mntB] + R70331_15600 [mntC] (relation type not given).
* Coelichelin/Fe-enterobactin is linked to the complex of R70331_30820 [fagD] + R70331_30825 [fepD] + R70331_30835 [fepC] + R70331_30830 [fepG] (relation type not given).
* D-Glucose/D-Mannose is linked to R70331_00720 [msmX] (relation type not given).
* Adenosine/Inosine/Uridine is linked to the complex of R70331_06390 [bmpA]/R70331_06605 [bmpA]/R70331_27185 [bmpA] + R70331_06405 [nupC]/R70331_06620 [nupC]/R70331_27170 [nupC] + R70331_06395 [nupA]/R70331_06610 [nupA]/R70331_27180 [nupA] + R70331_06400 [nupB]/R70331_06615 [nupB]/R70331_27175 [nupB] (relation type not given).
* Zinc cation is linked to the complex of R70331_11005 [znuC]/R70331_21505 [znuC] + R70331_11010 [znuB]/R70331_21500 [znuB] + R70331_11015 [znuA]/R70331_21510 [znuA] (relation type not given).
* Methyl beta-D-galactoside is linked to the complex of R70331_20035 [mglA] + R70331_20030 [mglC] + R70331_20040 [mglB] (relation type not given).
* AI-2/D-Ribose/D-Xylose is linked to the complex of R70331_07055 [rbsA] + R70331_07060 [rbsC] + R70331_07065 [rbsB]/R70331_20045 [rbsB] (relation type not given).
* Cobalt ion is linked to the complex of R70331_09255 [cbiQ] + R70331_09245 [cbiM] + R70331_09260 [cbiO] + R70331_09250 [cbiN] (relation type not given).
* Nickel is linked to the complex of R70331_09255 [cbiQ] + R70331_09245 [cbiM] + R70331_09260 [cbiO] (relation type not given).
* Biotin is linked to R70331_29960 [bioY] (relation type not given).
* Biotin is linked to the complex of R70331_02190 [ecfT]/R70331_18820 [ecfT]/R70331_23815 [ecfT] + cbiO/R70331_29965 [ecfA1] + R70331_29960 [bioY] + R70331_02185 [ecfA2] (relation type not given).
* sn-Glycerol 3-phosphate is linked to the complex of R70331_18905 [ugpE] + R70331_18910 [ugpA] + R70331_18900 [ugpB] (relation type not given).

[Genes]
* R70331_01875: sulfate transporter subunit [K23163]
* R70331_06030: sulfate ABC transporter substrate-binding protein [K23163]
* R70331_01880: sulfate transporter [K02046]
* R70331_06015: sulfate ABC transporter permease [K02046]
* cysW (R70331_01885): sulfate/thiosulfate transporter permease subunit [K02047]
* R70331_06020: sulfate ABC transporter [K02047]
* R70331_06025: ABC transporter [K02045; EC 7.3.2.3]
* R70331_27820: nitrate ABC transporter substrate-binding protein [K15553]
* R70331_27835: ABC transporter permease [K15554]
* R70331_27840: ABC transporter permease [K15554]
* R70331_27845: sulfonate ABC transporter ATP-binding protein [K15555; EC 7.6.2.14]
* R70331_13495: ABC transporter substrate-binding protein [K15598]
* R70331_13500: ABC transporter permease [K15599]
* R70331_13505: ABC transporter ATP-binding protein [K15600]
* R70331_04750: molybdenum ABC transporter substrate-binding protein [K02020]
* R70331_04755: molybdenum ABC transporter permease [K02018]
* R70331_10475: iron ABC transporter substrate-binding protein [K02012]
* R70331_22525: ABC transporter substrate-binding protein [K02012]
* R70331_10485: iron ABC transporter permease [K02011]
* R70331_22520: ABC transporter permease [K02011]
* R70331_10480: peptide ABC transporter substrate-binding protein [K02010; EC 7.2.2.7]
* R70331_22515: ABC transporter [K02010; EC 7.2.2.7]
* R70331_30050: spermidine/putrescine ABC transporter substrate-binding protein [K11069]
* R70331_30055: spermidine/purescine ABC transporter permease [K11070]
* R70331_30060: spermidine/putrescine ABC transporter permease [K11071]
* R70331_16420: hypothetical protein [K11072; EC 7.6.2.11]
* R70331_30065: spermidine/putrescine ABC transporter ATP-binding protein [K11072; EC 7.6.2.11]
* R70331_26585: glycine/betaine ABC transporter [K02002]
* R70331_26590: glycine/betaine ABC transporter [K02001]
* R70331_26595: glycine/betaine ABC transporter ATP-binding protein [K02000; EC 7.6.2.9]
* R70331_00720: glycerol-3-phosphate ABC transporter ATP-binding protein [K10112; EC 7.5.2.-]
* R70331_09735: ABC transporter substrate-binding protein [K15770]
* R70331_09740: sugar ABC transporter permease [K15771]
* R70331_09745: arabinogalactan ABC transporter permease [K15772]
* R70331_03875: ABC transporter substrate-binding protein [K10117]
* R70331_05305: hypothetical protein [K10117]
* R70331_07000: hypothetical protein [K10117]
* R70331_07510: hypothetical protein [K10117]
* R70331_08285: sugar ABC transporter substrate-binding protein [K10117]
* R70331_08595: ABC transporter substrate-binding protein [K10117]
* R70331_10040: sugar ABC transporter substrate-binding protein [K10117]
* R70331_13410: ABC transporter substrate-binding protein [K10117]
* R70331_16200: ABC transporter substrate-binding protein [K10117]
* R70331_16215: sugar ABC transporter substrate-binding protein [K10117]
* R70331_17750: ABC transporter substrate-binding protein [K10117]
* R70331_17755: ABC transporter substrate-binding protein [K10117]
* R70331_21555: ABC transporter substrate-binding protein [K10117]
* R70331_03870: ABC transporter permease [K10118]
* R70331_05310: hypothetical protein [K10118]
* R70331_07005: sugar ABC transporter permease [K10118]
* R70331_08290: sugar ABC transporter permease [K10118]
* R70331_10020: ABC transporter permease [K10118]
* R70331_12020: sugar ABC transporter permease [K10118]
* R70331_16220: ABC transporter permease [K10118]
* R70331_17745: ABC transporter permease [K10118]
* R70331_21550: sugar ABC transporter permease [K10118]
* R70331_22840: sugar ABC transporter permease [K10118]
* R70331_30210: sugar ABC transporter permease [K10118]
* R70331_03865: sugar ABC transporter permease [K10119]
* R70331_05315: hypothetical protein [K10119]
* R70331_07010: sugar ABC transporter permease [K10119]
* R70331_08295: sugar ABC transporter permease [K10119]
* R70331_10015: sugar ABC transporter permease [K10119]
* R70331_12025: sugar ABC transporter permease [K10119]
* R70331_16225: sugar ABC transporter permease [K10119]
* R70331_17740: sugar permease [K10119]
* R70331_21545: sugar ABC transporter permease [K10119]
* R70331_30205: sugar ABC transporter permease [K10119]
* R70331_27995: ABC transporter substrate-binding protein [K10188]
* R70331_27990: lactose ABC transporter permease [K10189]
* R70331_27985: lactose ABC transporter permease [K10190]
* R70331_30150: ABC transporter substrate-binding protein [K10232]
* R70331_30145: ABC transporter [K10233]
* R70331_30140: sugar ABC transporter permease [K10234]
* R70331_01120: ABC transporter substrate-binding protein [K17318]
* R70331_01985: ABC transporter substrate-binding protein [K17318]
* R70331_03530: sugar ABC transporter substrate-binding protein [K17318]
* R70331_06870: ABC transporter substrate-binding protein [K17318]
* R70331_06920: ABC transporter substrate-binding protein [K17318]
* R70331_07460: ABC transporter substrate-binding protein [K17318]
* R70331_07565: hypothetical protein [K17318]
* R70331_07610: hypothetical protein [K17318]
* R70331_07905: hypothetical protein [K17318]
* R70331_07925: ABC transporter substrate-binding protein [K17318]
* R70331_08235: ABC transporter substrate-binding protein [K17318]
* R70331_08655: ABC transporter substrate-binding protein [K17318]
* R70331_08760: lipoprotein lipo [K17318]
* R70331_09500: hypothetical protein [K17318]
* R70331_10090: ABC transporter substrate-binding protein [K17318]
* R70331_11750: sugar ABC transporter substrate-binding protein [K17318]
* R70331_11770: sugar ABC transporter substrate-binding protein [K17318]
* R70331_11790: sugar ABC transporter substrate-binding protein [K17318]
* R70331_15975: ABC transporter substrate-binding protein [K17318]
* R70331_19845: ABC transporter substrate-binding protein [K17318]
* R70331_21955: hypothetical protein [K17318]
* R70331_22030: ABC transporter substrate-binding protein [K17318]
* R70331_22250: ABC transporter substrate-binding protein [K17318]
* R70331_22375: hypothetical protein [K17318]
* R70331_23055: ABC transporter substrate-binding protein [K17318]
* R70331_24420: ABC transporter substrate-binding protein [K17318]
* R70331_26180: ABC transporter substrate-binding protein [K17318]
* R70331_27135: sugar ABC transporter substrate-binding protein [K17318]
* R70331_27270: ABC transporter substrate-binding protein [K17318]
* R70331_27665: ABC transporter substrate-binding protein [K17318]
* R70331_30685: sugar ABC transporter substrate-binding protein [K17318]
* R70331_30785: ABC transporter substrate-binding protein [K17318]
* R70331_30925: hypothetical protein [K17318]
* R70331_01125: sugar ABC transporter ATPase [K17319]
* R70331_01975: protein lplB [K17319]
* R70331_03520: protein lplB [K17319]
* R70331_06910: sugar ABC transporter ATPase [K17319]
* R70331_07465: sugar ABC transporter permease [K17319]
* R70331_07555: protein lplB [K17319]
* R70331_07615: protein lplB [K17319]
* R70331_07900: protein lplB [K17319]
* R70331_08230: sugar ABC transporter permease [K17319]
* R70331_08660: sugar ABC transporter ATPase [K17319]
* R70331_08750: protein lplB [K17319]
* R70331_09510: hypothetical protein [K17319]
* R70331_10095: sugar ABC transporter ATPase [K17319]
* R70331_11740: sugar ABC transporter permease [K17319]
* R70331_11780: sugar ABC transporter permease [K17319]
* R70331_15965: protein lplB [K17319]
* R70331_19855: ABC transporter permease [K17319]
* R70331_21965: protein lplB [K17319]
* R70331_22010: sugar ABC transporter permease [K17319]
* R70331_22365: sugar ABC transporter permease [K17319]
* R70331_22645: sugar ABC transporter permease [K17319]
* R70331_23065: sugar ABC transporter permease [K17319]
* R70331_24430: sugar ABC transporter permease [K17319]
* R70331_26190: sugar ABC transporter ATPase [K17319]
* R70331_27130: protein lplB [K17319]
* R70331_27280: sugar ABC transporter permease [K17319]
* R70331_27675: protein lplB [K17319]
* R70331_30695: sugar ABC transporter permease [K17319]
* R70331_30915: protein lplB [K17319]
* R70331_01130: ABC transporter permease [K17320]
* R70331_01980: ABC transporter permease [K17320]
* R70331_03525: sugar ABC transporter permease [K17320]
* R70331_06915: ABC transporter permease [K17320]
* R70331_07470: sugar ABC transporter permease [K17320]
* R70331_07560: ABC transporter permease [K17320]
* R70331_07620: ABC transporter permease [K17320]
* R70331_07895: ABC transporter permease [K17320]
* R70331_08225: sugar ABC transporter permease [K17320]
* R70331_08665: ABC transporter permease [K17320]
* R70331_08755: ABC transporter permease [K17320]
* R70331_09505: hypothetical protein [K17320]
* R70331_10100: ABC transporter permease [K17320]
* R70331_11745: sugar ABC transporter permease [K17320]
* R70331_11785: sugar ABC transporter permease [K17320]
* R70331_15970: ABC transporter permease [K17320]
* R70331_19850: ABC transporter permease [K17320]
* R70331_21960: ABC transporter permease [K17320]
* R70331_22005: sugar ABC transporter permease [K17320]
* R70331_22370: sugar ABC transporter permease [K17320]
* R70331_22640: sugar ABC transporter permease [K17320]
* R70331_23060: sugar ABC transporter permease [K17320]
* R70331_24425: sugar ABC transporter permease [K17320]
* R70331_26185: ABC transporter permease [K17320]
* R70331_27125: sugar ABC transporter permease [K17320]
* R70331_27275: sugar ABC transporter permease [K17320]
* R70331_27670: sugar ABC transporter permease [K17320]
* R70331_30690: sugar ABC transporter permease [K17320]
* R70331_30920: ABC transporter permease [K17320]
* R70331_08600: ABC transporter substrate-binding protein [K10240]
* R70331_13390: sugar transporter [K10240]
* R70331_08605: ABC transporter permease [K10241]
* R70331_13395: cytochrome C biogenesis protein [K10241]
* R70331_08610: sugar ABC transporter permease [K10242]
* R70331_13400: sugar ABC transporter permease [K10242]
* R70331_08495: ABC transporter substrate-binding protein [K17234]
* R70331_08500: arabinose transporter permease [K17235]
* R70331_08505: arabinose transporter permease [K17236]
* R70331_06390: CD4+ T-cell-stimulating antigen [K07335]
* R70331_06605: membrane protein [K07335]
* R70331_27185: adenine nucleotide translocator 1 [K07335]
* R70331_06400: branched-chain amino acid ABC transporter permease [K23535]
* R70331_06615: ABC transporter permease [K23535]
* R70331_27175: ABC transporter permease [K23535]
* R70331_06405: sugar ABC transporter permease [K23536]
* R70331_06620: ABC transporter permease [K23536]
* R70331_27170: ABC transporter permease [K23536]
* R70331_06395: heme ABC transporter ATP-binding protein [K23537]
* R70331_06610: ABC transporter [K23537]
* R70331_27180: ABC transporter ATP-binding protein [K23537]
* R70331_07065: hypothetical protein [K10439]
* R70331_20045: LacI family transcriptional regulator [K10439]
* R70331_07060: hypothetical protein [K10440]
* R70331_07055: hypothetical protein [K10441; EC 7.5.2.7]
* R70331_20040: sugar ABC transporter substrate-binding protein [K10540]
* R70331_20030: hypothetical protein [K10541]
* R70331_20035: sugar ABC transporter ATP-binding protein [K10542; EC 7.5.2.11]
* R70331_18900: hypothetical protein [K05813]
* R70331_18910: ABC transporter permease [K05814]
* R70331_18905: sugar ABC transporter permease [K05815]
* R70331_16600: phosphate-binding protein [K02040]
* R70331_25040: phosphate ABC transporter substrate-binding protein [K02040]
* R70331_16595: phosphate ABC transporter permease [K02037]
* R70331_25035: phosphate ABC transporter permease [K02037]
* R70331_16590: phosphate ABC transporter permease [K02038]
* R70331_25030: phosphate ABC transporter permease [K02038]
* pstB (R70331_10340): phosphate ABC transporter ATP-binding protein [K02036; EC 7.3.2.1]
* R70331_16585: phosphate ABC transporter ATP-binding protein [K02036; EC 7.3.2.1]
* R70331_08005: phosphonate ABC transporter substrate-binding protein [K02044]
* R70331_08015: phosphonate ABC transporter permease [K02042]
* R70331_08020: phosphonate ABC transporter permease [K02042]
* R70331_08010: phosphonate ABC transporter ATP-binding protein [K02041; EC 7.3.2.2]
* R70331_17000: phosphonate ABC transporter ATP-binding protein [K02041; EC 7.3.2.2]
* R70331_01515: glutamine ABC transporter substrate-binding protein [K10036]
* R70331_01520: amino acid ABC transporter permease [K10037]
* R70331_01525: peptide ABC transporter ATP-binding protein [K10038; EC 7.4.2.1]
* R70331_03075: amino acid ABC transporter substrate-binding protein [K10039]
* R70331_03080: glutamine ABC transporter permease [K10040]
* R70331_03085: glutamine ABC transporter permease [K10040]
* R70331_03070: amino acid ABC transporter ATPase [K10041; EC 7.4.2.1]
* R70331_05605: hypothetical protein [K02424]
* R70331_13525: amino acid ABC transporter substrate-binding protein [K02424]
* R70331_22395: amino acid ABC transporter substrate-binding protein [K02424]
* R70331_05615: amino acid ABC transporter permease [K10009]
* R70331_13530: cysteine ABC transporter permease [K10009]
* R70331_22390: amino acid ABC transporter permease [K10009]
* R70331_05620: amino acid ABC transporter ATP-binding protein [K10010; EC 7.4.2.1]
* R70331_13535: arginine ABC transporter ATP-binding protein [K10010; EC 7.4.2.1]
* R70331_22385: amino acid ABC transporter ATP-binding protein [K10010; EC 7.4.2.1]
* R70331_06715: L-cystine-binding protein TcyJ [K16957]
* R70331_06720: cysteine ABC transporter permease [K16958]
* R70331_06725: cysteine ABC transporter permease [K16959]
* R70331_06730: amino acid ABC transporter ATP-binding protein [K16960; EC 7.4.2.1]
* R70331_16945: amino acid ABC transporter [K23059]
* R70331_16940: arginine ABC transporter permease [K17077]
* glnQ (R70331_16935): glutamine ABC transporter ATP-binding protein [K23060; EC 7.4.2.1]
* R70331_05750: ethanolamine utilization protein EutJ [K01999]
* R70331_05730: ABC transporter permease [K01997]
* R70331_05735: ABC transporter [K01998]
* livG (R70331_05740): leucine/isoleucine/valine transporter ATP-binding subunit [K01995]
* R70331_05745: amino acid ABC transporter ATPase [K01996]
* R70331_19260: methionine ABC transporter substrate-binding protein [K02073]
* R70331_26340: methionine ABC transporter substrate-binding protein [K02073]
* R70331_27095: ABC transporter substrate-binding protein [K02073]
* R70331_19270: methionine ABC transporter permease [K02072]
* R70331_26345: metal ABC transporter permease [K02072]
* R70331_27100: methionine ABC transporter ATP-binding protein [K02072]
* R70331_19275: methionine ABC transporter ATP-binding protein [K02071]
* R70331_26350: methionine ABC transporter ATP-binding protein [K02071]
* R70331_21610: hypothetical protein [K15580]
* R70331_23520: peptide-binding protein [K15580]
* R70331_23515: peptide ABC transporter permease [K15581]
* R70331_23510: diguanylate cyclase [K15582]
* R70331_13600: peptide ABC transporter ATP-binding protein [K15583]
* R70331_23505: peptide ABC transporter ATP-binding protein [K10823]
* R70331_07650: nickel ABC transporter substrate-binding protein [K15584]
* R70331_07655: nickel transporter permease NikB [K15585]
* R70331_07660: peptide ABC transporter permease [K15586]
* R70331_07665: peptide ABC transporter ATP-binding protein [K15587; EC 7.2.2.11]
* R70331_30820: iron ABC transporter permease [K25286]
* R70331_30825: iron ABC transporter [K23186]
* R70331_30830: iron ABC transporter [K23187]
* R70331_30835: iron dicitrate ABC transporter ATP-binding protein [K23188; EC 7.2.2.17, 7.2.2.-]
* R70331_15600: manganese ABC transporter substrate-binding protein [K19975]
* R70331_15595: manganese ABC transporter substrate-binding protein [K19976]
* R70331_15590: hypothetical protein [K19973; EC 7.2.2.5]
* R70331_11015: hypothetical protein [K09815]
* R70331_21510: ABC transporter substrate-binding protein [K09815]
* R70331_11010: zinc ABC transporter permease [K09816]
* R70331_21500: metal ABC transporter permease [K09816]
* R70331_11005: zinc ABC transporter ATP-binding protein [K09817; EC 7.2.2.20]
* R70331_21505: ABC transporter [K09817; EC 7.2.2.20]
* R70331_09250: cobalt transporter [K02009]
* R70331_09245: cobalamin biosynthesis protein CbiM [K02007]
* R70331_09255: hypothetical protein [K02008]
* R70331_09260: cobalt ABC transporter ATP-binding protein [K02006]
* R70331_29960: hypothetical protein [K03523]
* R70331_02190: cobalt transporter [K16785]
* R70331_18820: cobalt transporter [K16785]
* R70331_23815: membrane protein [K16785]
* cbiO (R70331_02180): cobalt transporter ATP-binding subunit [K16786; EC 7.-.-.-]
* R70331_29965: hypothetical protein [K16786; EC 7.-.-.-]
* R70331_02185: ABC transporter ATP-binding protein [K16787; EC 7.-.-.-]
* R70331_28835: ABC transporter [K09693; EC 7.5.2.4]
* R70331_14770: ABC transporter permease [K09813]
* R70331_14775: hemin ABC transporter ATP-binding protein [K09814; EC 7.6.2.-]
* R70331_19520: bacitracin ABC transporter permease [K11632]
* R70331_19525: bacitracin ABC transporter ATP-binding protein [K11631]
* R70331_01825: permease [K20460]
* R70331_01830: membrane protein [K20461]
* R70331_01820: bacitracin ABC transporter ATP-binding protein [K20459]
* R70331_28970: cell division protein FtsX [K09811]
* R70331_28975: cell division protein FtsE [K09812]
* R70331_04430: hypothetical protein [K16919]
* R70331_04425: ABC transporter [K16921]
* R70331_23790: ABC transporter ATP-binding protein [K14698; EC 7.-.-.-]
* R70331_23785: ABC transporter ATP-binding protein [K14699; EC 7.-.-.-]
* R70331_03545: ABC transporter ATP-binding protein [K18889]
* R70331_09865: multidrug ABC transporter ATP-binding protein [K18889]
* R70331_17485: multidrug ABC transporter ATP-binding protein [K18889]
* R70331_24020: ATPase [K18889]
* R70331_03540: multidrug ABC transporter ATP-binding protein [K18890]
* R70331_09870: multidrug ABC transporter ATP-binding protein [K18890]
* R70331_17490: multidrug ABC transporter permease [K18890]
* R70331_24025: ABC transporter ATPase [K18890]
* R70331_29560: multidrug ABC transporter permease [K18104; EC 7.6.2.2]
* R70331_07360: multidrug ABC transporter ATP-binding protein [K18887]
* R70331_15635: multidrug ABC transporter ATP-binding protein [K18887]
* R70331_18045: ATP-binding protein [K18887]
* R70331_21195: ABC transporter ATP-binding protein [K18887]
* R70331_22705: multidrug ABC transporter ATP-binding protein [K18887]
* R70331_29720: multidrug ABC transporter ATP-binding protein [K18887]
* R70331_07355: ABC transporter [K18888]
* R70331_15630: ABC transporter [K18888]
* R70331_18040: sugar ABC transporter ATP-binding protein [K18888]
* R70331_21190: multidrug ABC transporter ATP-binding protein [K18888]
* R70331_22700: multidrug ABC transporter ATP-binding protein [K18888]
* R70331_29715: ABC transporter [K18888]
* R70331_16100: ABC transporter ATP-binding protein [K16012]
* R70331_31100: ATP-binding protein [K16012]
* R70331_16095: ABC transporter ATP-binding protein [K16013]
* R70331_31105: ATP-binding/permease CydC [K16013]
* R70331_15325: glycosyl transferase family 1 [K19350]

[Compounds on the reference map, across all species]
Orthophosphate; L-Glutamate; D-Glucose; Heme; Manganese; Glycine; Zinc cation; L-Alanine; L-Lysine; L-Aspartate; Glutathione; Sulfate; L-Arginine; L-Glutamine; L-Serine; Copper; L-Ornithine; L-Phenylalanine; Urea; Nitrite; Sucrose; sn-Glycerol 3-phosphate; D-Fructose; Oligopeptide; Dipeptide; Choline; Glycerol; Biotin; D-Ribose; L-Leucine; Putrescine; L-Histidine; myo-Inositol; N-Acetyl-D-glucosamine; L-Proline; L-Amino acid; D-Mannose; Cobalt ion; D-Xylose; L-Valine; Cellobiose; L-Threonine; Maltose; Adenosine; Lactose; Nitrate; Taurine; Riboflavin; L-Arabinose; HCO3-; Nickel; Inosine; Uridine; Spermidine; Thiosulfate; Deoxyguanosine; D-Galacturonate; Lipopolysaccharide; Thiamine; Xylitol; Guanosine; Mannitol; L-Isoleucine; 5-Aminolevulinate; Pectate; Cytidine; Carnitine; L-Cystine; Raffinose; Erythritol; Deoxyuridine; Deoxyadenosine; Betaine; D-Sorbitol; D-Methionine; Phospholipid; Deoxycytidine; Choline sulfate; Cyclomaltodextrin; alpha,alpha-Trehalose; Orthophosphoric monoester; Hydroxyproline; Inositol 1-phosphate; 4-Trimethylammoniobutanoate; 4-Amino-5-hydroxymethyl-2-methylpyrimidine; Sodium cation; Cyanate; D-Allose; Phthalate; Xylobiose; Bacitracin; Chitobiose; Nopaline; D-Rhamnose; Xanthosine; Lipoprotein; Maltotriose; Maltodextrin; Oleandomycin; Isomaltotriose; Digalacturonate; 2-Aminoethylphosphonate; Galactose oligosaccharide; Methyl beta-D-galactoside; (E)-4-(Trimethylammonio)but-2-enoate; Octopine; Ciprofloxacin; Melibiose; Deoxyinosine; Vitamin B12; Fe(III)hydroxamate; Fe(III)dicitrate; Fe-enterobactin; Molybdate; Norfloxacin; Capsular polysaccharide; Lipo-oligosaccharide; Teichoic acid; Hemine; Sparfloxacin; Moxifloxacin; Polymyxin B; Colistin sulfate; Fe2+; Fe3+; Alkanesulfonate; Coelichelin; AI-2; Mannopine; Nickel(2+); N-Formyl-4-amino-5-aminomethyl-2-methylpyrimidine; alpha-1,5-L-Arabinobiose; alpha-1,5-L-Arabinotriose; alpha-1,5-L-Arabinotetraose; Aldotetraouronic acid; Tungstate; D-Galactofuranose; S-Methyl-L-cysteine; Maltotetraose

The pathway described above: ABC transporters - Paenibacillus sp. FSL R7-0331
KEGG pathway paee02010
Class: Environmental Information Processing > Membrane transport

The ATP-binding cassette (ABC) transporters form one of the largest known protein families, and are widespread in bacteria, archaea, and eukaryotes. They couple ATP hydrolysis to active transport of a wide variety of substrates such as ions, sugars, lipids, sterols, peptides, proteins, and drugs. The structure of a prokaryotic ABC transporter usually consists of three components; typically two integral membrane proteins each having six transmembrane segments, two peripheral proteins that bind and hydrolyze ATP, and a periplasmic (or lipoprotein) substrate-binding protein. Many of the genes for the three components form operons as in fact observed in many bacterial and archaeal genomes. On the other hand, in a typical eukaryotic ABC transporter, the membrane spanning protein and the ATP-binding protein are fused, forming a multi-domain protein with the membrane-spanning domain (MSD) and the nucleotide-binding domain (NBD).
